Path2Models BMID000000141793: Peptidoglycan biosynthesis
Organism: Lactobacillus delbrueckii subsp. bulgaricus (strain ND02)
14 reactions and 11 genes.
The model assigns no subsystems; reactions are grouped by the KEGG pathway of their KEGG reaction, so a group may be only a fragment of its pathway. Arrows are two-way because the pipeline did not curate directions.

reaction | equation | compartment | EC | gene rule | PMID
MNXR5251_i: UDP-N-acetylmuramoyl-L-alanyl-D-glutamyl-meso-2,6-diaminoheptanedioate:D-alanyl-D-alanine ligase(ADP-forming) | H(+) + UDP-N-acetylmuramoyl-L-alanyl-D-glutamyl-6-carboxy-L-lysyl-D-alanyl-D-alanine + ADP + phosphate <-> UDP-N-acetylmuramoyl-L-alanyl-D-gamma-glutamyl-meso-2,6-diaminoheptanedioate(4-) + ATP + D-alanyl-D-alanine | intracellular | 6.3.2.10, 6.3.2.15 | LDBND_0305 | -
MNXR614_i: D-alanine:D-alanine ligase (ADP-forming) | H(+) + D-alanyl-D-alanine + ADP + phosphate <-> 2 D-alanine zwitterion + ATP | intracellular | 6.3.2.4 | LDBND_0157 | -
MNXR56012_i: UDP-N-acetylmuramoyl-L-alanyl-D-glutamyl-L-lysine:alanyl-D-alanine ligase (ADP-forming) | H(+) + ADP + UDP-N-acetyl-alpha-D-muramoyl-L-alanyl-gamma-D-glutamyl-L-lysyl-D-alanyl-D-alanine + phosphate <-> ATP + D-alanyl-D-alanine + UDP-N-acetylmuramoyl-L-alanyl-D-gamma-glutamyl-L-lysine(3-) | intracellular | 6.3.2.10 | LDBND_0305 | -
MNXR5186_i: UDP-N-acetylmuramoyl-L-alanyl-D-glutamate:(L)-meso-2,6-diaminoheptanedioate gamma-ligase (ADP-forming) | H(+) + UDP-N-acetylmuramoyl-L-alanyl-D-gamma-glutamyl-meso-2,6-diaminoheptanedioate(4-) + ADP + phosphate <-> ATP + meso-2,6-diaminopimelic acid dizwitterion + UDP-N-acetylmuramoyl-L-alanyl-D-glutamate(4-) | intracellular | 6.3.2.13 | LDBND_0630 or LDBND_1890 | -
MNXR5205_i: UDP-N-acetylmuramoyl-L-alanine:D-glutamate ligase(ADP-forming) | H(+) + ADP + phosphate + UDP-N-acetylmuramoyl-L-alanyl-D-glutamate(4-) <-> UDP-N-acetylmuramoyl-L-alaninate(3-) + ATP + D-glutamate | intracellular | 6.3.2.9 | LDBND_0675 | -
MNXR55986_i: UDP-N-acetylmuramate:L-alanine ligase (ADP-forming) | H(+) + UDP-N-acetylmuramoyl-L-alaninate(3-) + ADP + phosphate <-> ATP + L-alanine zwitterion + UDP-N-acetyl-alpha-D-muramate | intracellular | 6.3.2.8 | LDBND_1457 | -
MNXR56251_i: UDP-N-acetylmuramate:NADP+ oxidoreductase | H(+) + NADH(2-) + UDP-N-acetyl-3-O-(1-carboxylatovinyl)-alpha-D-glucosamine <-> UDP-N-acetyl-alpha-D-muramate + NAD(+) | intracellular | 1.1.1.158 | LDBND_0581 | -
MNXR55988_i: UDP-N-acetylmuramate:NADP+ oxidoreductase | H(+) + UDP-N-acetyl-3-O-(1-carboxylatovinyl)-alpha-D-glucosamine + NADPH <-> NADP(+) + UDP-N-acetyl-alpha-D-muramate | intracellular | 1.1.1.158 | LDBND_0581 | -
MNXR56541_i: undecaprenyl-diphosphate phosphohydrolase | H2O + Undecaprenyl diphosphate <-> H(+) + ditrans,octacis-undecaprenyl phosphate + phosphate | intracellular | 3.6.1.27 | LDBND_0530 | -
MNXR59903_i: UDPMurAc(oyl-L-Ala-D-gamma-Glu-L-Lys-D-Ala-D-Ala):undecaprenyl-phosphate phospho-N-acetylmuramoyl-pentapeptide-transferase | undecaprenyldiphosphonato-N-acetylmuramoyl-L-alanyl-D-gamma-glutamyl-L-lysyl-D-alanyl-D-alanine + UMP(2-) <-> UDP-N-acetyl-alpha-D-muramoyl-L-alanyl-gamma-D-glutamyl-L-lysyl-D-alanyl-D-alanine + ditrans,octacis-undecaprenyl phosphate | intracellular | 2.7.8.13 | LDBND_0674 | -
MNXR36199_i: UDP-N-acetylmuramoyl-L-alanyl-gamma-D-glutamyl-meso-2,6-diaminopimeloyl-D-alanyl-D-alanine:undecaprenyl-phosphate phospho-N-acetylmuramoyl-pentapeptide-transferase | UDP-N-acetylmuramoyl-L-alanyl-D-glutamyl-6-carboxy-L-lysyl-D-alanyl-D-alanine + ditrans,octacis-undecaprenyl phosphate <-> N-acetylmuramoyl-L-alanyl-D-glutamyl-meso-2,6-diaminopimelyl-D-alanyl-D-alanine-diphosphoundecaprenol + UMP(2-) | intracellular | 2.7.8.13 | LDBND_0674 | -
MNXR55985_i: UDP-N-acetyl-D-glucosamine:undecaprenyl-diphospho-N-acetylmuramoyl-L-alanyl-gamma-D-glutamyl-meso-2,6-diaminopimeloyl-D-alanyl-D-alanine 4-beta-N-acetylglucosaminlytransferase | H(+) + N-acetylmuramoyl-L-alanyl-D-glutamyl-meso-2,6-diaminopimelyl-D-alanyl-D-alanine-diphosphoundecaprenyl-N-acetylglucosamine + UDP <-> N-acetylmuramoyl-L-alanyl-D-glutamyl-meso-2,6-diaminopimelyl-D-alanyl-D-alanine-diphosphoundecaprenol + UDP-N-acetyl-alpha-D-glucosamine(2-) | intracellular | 2.4.1.227 | LDBND_0676 | -
MNXR55980_i: Phosphoenolpyruvate:UDP-N-acetyl-D-glucosamine 1-carboxyvinyl-transferase | UDP-N-acetyl-alpha-D-glucosamine(2-) + phosphoenolpyruvate <-> UDP-N-acetyl-3-O-(1-carboxylatovinyl)-alpha-D-glucosamine + phosphate | intracellular | 2.5.1.7 | LDBND_0303 | -
MNXR55984_i: UDP-N-acetyl-D-glucosamine:N-acetyl-alpha-D-muramyl(oyl-L-Ala-gamma-D-Glu-L-Lys-D-Ala-D-Ala)-diphosphoundecaprenol 4-beta-N-acetylglucosaminlytransferase | H(+) + undecaprenyldiphosphonato-N-acetyl-(N-acetylglucosaminyl)muramoyl-L-alanyl-gamma-D-glutamyl-L-lysyl-D-alanyl-D-alanine + UDP <-> undecaprenyldiphosphonato-N-acetylmuramoyl-L-alanyl-D-gamma-glutamyl-L-lysyl-D-alanyl-D-alanine + UDP-N-acetyl-alpha-D-glucosamine(2-) | intracellular | 2.4.1.227 | LDBND_0676 | -

Genes: LDBND_0305, LDBND_0630, LDBND_1890, LDBND_1457, LDBND_0675, LDBND_0157, LDBND_0303, LDBND_0581, LDBND_0530, LDBND_0676, LDBND_0674